One subsystem of The Consensus Genome-Scale Metabolic Model of Yeast (hongzhonglu/digital_cell_course), a genome-scale metabolic model of Saccharomyces cerevisiae S288C: 8 reactions and 12 genes.

- H2O + NAD => ADP-ribose + H+ + nicotinamide in the nucleus. NAD nucleosidase nuclear (EC 3.5.1.-), encoded by SIR2 [YDL042C] or HST4 [YDR191W] or HST1 [YOL068C] or HST3 [YOR025W] or HST2 [YPL015C]. PMID 17482543.
- ATP + NADH => ADP + H+ + NADPH in the cytoplasm. NADH kinase (EC 2.7.1.23, 2.7.1.86), encoded by YEF1 [YEL041W] or UTR1 [YJR049C]. PMID 15978040.
- ATP + H+ + nicotinate + PRPP => ADP + diphosphate + nicotinic acid D-ribonucleotide + phosphate in the cytoplasm. NAPRtase (EC 6.3.4.21), encoded by NPT1 [YOR209C].
- ATP + H+ + nicotinic acid D-ribonucleotide => deamido-NAD(+) + diphosphate in the cytoplasm. nicotinate-nucleotide adenylyltransferase (EC 2.7.7.1, 2.7.7.18), encoded by NMA2 [YGR010W] or NMA1 [YLR328W]. PMID 15078171.
- ATP + deamido-NAD(+) + H2O + L-glutamine => AMP + diphosphate + H+ + L-glutamate + NAD in the cytoplasm. NAD synthase (EC 6.3.5.1), encoded by QNS1 [YHR074W]. PMID 12771147.
- ATP + H+ + nicotinate + PRPP => ADP + diphosphate + nicotinic acid D-ribonucleotide + phosphate in the mitochondrion. NAPRtase (EC 6.3.4.21), encoded by NPT1 [YOR209C].
- 2 H+ + PRPP + quinolinate => carbon dioxide + diphosphate + nicotinic acid D-ribonucleotide in the cytoplasm. nicotinate-nucleotide diphosphorylase (carboxylating) (EC 2.4.2.19), encoded by BNA6 [YFR047C].
- 2 H+ + PRPP + quinolinate => carbon dioxide + diphosphate + nicotinic acid D-ribonucleotide in the mitochondrion. nicotinate-nucleotide diphosphorylase (carboxylating) (EC 2.4.2.19), encoded by BNA6 [YFR047C].

Subsystem: Nicotinate and nicotinamide metabolism